Thiamine metabolism in Escherichia coli (strain UM146)
Subsystem of Path2Models BMID000000142482, a genome-scale metabolic model of Escherichia coli (strain UM146). It holds 14 reactions and 16 genes.
The model assigns no subsystems; reactions are grouped by the KEGG pathway of their KEGG reaction, so a group may be only a fragment of its pathway. Arrows are two-way because the pipeline did not curate directions.

reaction | equation | compartment | EC | gene rule | PMID
L-cysteine:[ThiI] sulfurtransferase | L-cysteine zwitterion + [Enzyme]-cysteine ⇌ L-alanine zwitterion + [Enzyme]-S-sulfanylcysteine | intracellular | 2.8.1.7 | UM146_04050 or UM146_08755 | -
R07461 | [Enzyme]-S-sulfanylcysteine + C15813 ⇌ C15814 | intracellular | - | UM146_15245 | -
ATP:4-methyl-5-(2-hydroxyethyl)-thiazole 2-phosphotransferase | H(+) + ADP + 4-methyl-5-(2-phosphonatooxyethyl)thiazole(2-) ⇌ ATP + 5-(2-hydroxyethyl)-4-methylthiazole | intracellular | 2.7.1.50 | UM146_06270 or MetaCyc_GI9Z_1251_MONOMER | -
ATP:4-amino-2-methyl-5-phosphomethylpyrimidine phosphotransferase | 2-Methyl-4-amino-5-hydroxymethylpyrimidine diphosphate + ADP ⇌ ATP + 4-amino-2-methyl-5-phosphonatomethylpyrimidine(2-) | intracellular | 2.7.4.7 | UM146_06275 or MetaCyc_GI9Z_1252_MONOMER | -
ATP:4-amino-5-hydroxymethyl-2-methylpyrimidine 5-phosphotransferase | H(+) + ADP + 4-amino-2-methyl-5-phosphonatomethylpyrimidine(2-) ⇌ ATP + 4-amino-5-hydroxymethyl-2-methylpyrimidine | intracellular | 2.7.1.49 | UM146_06275 | -
R03472 | 4-amino-5-hydroxymethyl-2-methylpyrimidine ⇌ 5-amino-1-(5-phosphonato-D-ribosyl)imidazol-3-ium | intracellular | - | UM146_16695 | -
2-methyl-4-amino-5-hydroxymethylpyrimidine-diphosphate:4-methyl-5-(2-phosphoethyl)-thiazole 2-methyl-4-aminopyridine-5-methenyltransferase | H(+) + 2-Methyl-4-amino-5-hydroxymethylpyrimidine diphosphate + 4-methyl-5-(2-phosphonatooxyethyl)thiazole(2-) ⇌ diphosphate(3-) + thiamine(1+) monophosphate(2-) | intracellular | 2.5.1.3 | UM146_16700 or MetaCyc_GI9Z_3338_MONOMER | -
ATP:[ThiS] adenylyltransferase | diphosphate(3-) + C15813 ⇌ C15810 + ATP | intracellular | 2.7.7.73 | UM146_16705 | -
ATP:thiamin-phosphate phosphotransferase | ATP + thiamine(1+) monophosphate(2-) ⇌ ADP + Thiamine diphosphate | intracellular | 2.7.4.16 | UM146_15275 or MetaCyc_GI9Z_3044_MONOMER | -
Thiamin diphosphate phosphohydrolase | H2O + Thiamine diphosphate ⇌ H(+) + thiamine(1+) monophosphate(2-) + phosphate | intracellular | 3.6.1.15 | UM146_15275 | -
ATP:thiamine phosphotransferase | H(+) + thiamine(1+) monophosphate(2-) + ADP ⇌ ATP + Thiamine | intracellular | 2.7.1.89 | UM146_11795 | -
thiamin monophosphate phosphohydrolase | H2O + thiamine(1+) monophosphate(2-) ⇌ phosphate + Thiamine | intracellular | 3.1.3.- | UM146_11795 | -
1-Deoxy-D-xylulose-5-phosphate pyruvate-lyase (carboxylating) | H(+) + pyruvate + D-glyceraldehyde 3-phosphate ⇌ CO(2) + 1-deoxy-D-xylulose 5-phosphate(2-) | intracellular | 2.2.1.7 | UM146_15260 or MetaCyc_GI9Z_3041_MONOMER | -
2-(2-carboxy-4-methylthiazol-5-yl)ethyl phosphate isomerase | 2-(2-carboxy-4-methylthiazol-5-yl)ethyl phosphate ⇌ (R,Z)- 2-(2-carboxy-4-methylthiazol-5(2H)-ylidene)ethyl phosphate | intracellular | 5.3.99.10 | - | -

Genes: UM146_15275, MetaCyc_GI9Z_3044_MONOMER, UM146_11795, UM146_15245, UM146_04050, UM146_08755, UM146_16705, UM146_16695, UM146_06270, MetaCyc_GI9Z_1251_MONOMER, UM146_06275, MetaCyc_GI9Z_1252_MONOMER, UM146_16700, MetaCyc_GI9Z_3338_MONOMER, UM146_15260, MetaCyc_GI9Z_3041_MONOMER